IMP synthesis in an organism or community that the file does not name
Subsystem of Model Exported from COBRA Toolbox (emilpaulitz/PCM), a genome-scale metabolic model of an organism or community that the file does not name. It holds 7 reactions and 7 genes.

1. AICAR transformylase (AICARTf_h), EC 2.1.2.3
   10-Formyltetrahydrofolate + 5-amino-1-(5-phospho-D-ribosyl)imidazole-4-carboxamide -> 5,6,7,8-Tetrahydrofolate + 5-Formamidoimidazole-4-carboxamide ribotide  (chloroplast)
   Genes: ATBay_0_2G34350

2. PRAM_GAR lygase (PRAGL_h), EC 6.3.4.13
   Adenosine 5-triphosphate + Glycine + 5-phospho-beta-D-ribosylaminium -> Adenosine 5-diphosphate + Orthophosphate + H+, proton + 5-phosphoribosylglycineamide  (chloroplast)
   Genes: ATBay_0_1G18770

3. MTHF_nfgar formyltransferase (MTHFT_h), EC 2.1.2.2
   10-Formyltetrahydrofolate + 5-phosphoribosylglycineamide -> H+, proton + 5,6,7,8-Tetrahydrofolate + 5-phosphoribosyl-formylglycinamide  (chloroplast)
   Genes: ATBay_0_1G38110

4. FGAM_L-glutamate amido-ligase (FGAMAL_h), EC 6.3.5.3
   H2O, water + Adenosine 5-triphosphate + Glutamine + 5-phosphoribosyl-formylglycinamide -> Adenosine 5-diphosphate + Orthophosphate + Glutamate + H+, proton + 5-phosphoribosyl-N-formyl glycineamidine  (chloroplast)
   Genes: ATBay_0_1G66930

5. 2-Formamido-5-phospo-ribosyl acetamide cyclo-ligase (FPAL_h), EC 6.3.3.1
   Adenosine 5-triphosphate + 5-phosphoribosyl-N-formyl glycineamidine -> Adenosine 5-diphosphate + Orthophosphate + H+, proton + 5-Aminoimidazole ribonucleotide  (chloroplast)
   Genes: ATBay_0_3G50840

6. PIMCAR carboxy-lyase (PIMCARCL_h), EC 4.1.1.21
   CO2, carbon dioxide + 5-Aminoimidazole ribonucleotide -> H+, proton + 5-amino-1-(5-phosphonato-D-ribosyl)imidazolium-4-carboxylate  (chloroplast)
   Genes: ATBay_0_2G36940

7. SAICAR synthetase (SAICARS_h), EC 6.3.2.6
   Adenosine 5-triphosphate + Aspartate + 5-amino-1-(5-phosphonato-D-ribosyl)imidazolium-4-carboxylate -> Adenosine 5-diphosphate + Orthophosphate + 2 H+, proton + (2S)-2-[5-amino-1-(5-O-phosphonato-beta-D-ribosyl)imidazole-4-carboxamido]succinate  (chloroplast)
   Genes: ATBay_0_3G30440

Genes: ATBay_0_2G34350, ATBay_0_1G66930, ATBay_0_3G50840, ATBay_0_1G38110, ATBay_0_2G36940, ATBay_0_1G18770, ATBay_0_3G30440